A_bin.23 (SizheQiu/OralMicroIX): Sterol Biosynthesis
Organism: an organism or community that the file does not name
4 reactions.
The model file names no subsystems; reactions are grouped by the subsystem or pathway that their identifiers have in BiGG, VMH, KEGG or MetaCyc, so a group may be only a fragment of its pathway.

1. Hydroxymethylglutaryl CoA reductase, EC 1.1.1.34
   Coenzyme A + R Mevalonate + 2 Nicotinamide adenine dinucleotide phosphate <-> 2 H+ + Hydroxymethylglutaryl CoA + 2 Nicotinamide adenine dinucleotide phosphate - reduced  (cytosol)
   MetaNetX MNXR100659

2. Mevalonate kinase  ctp, EC 2.7.1.36
   CTP + R Mevalonate -> R 5 Phosphomevalonate + CDP + H+  (cytosol)
   MetaNetX MNXR101496

3. Phosphomevalonate kinase, EC 2.7.4.2
   R 5 Phosphomevalonate + ATP -> R 5 Diphosphomevalonate + ADP  (cytosol)
   Rhea 16341, 16342; KEGG R03245; MetaNetX MNXR103043

4. Diphosphomevalonate decarboxylase, EC 4.1.1.33
   R 5 Diphosphomevalonate + ATP -> ADP + CO2 + Isopentenyl diphosphate + Phosphate  (cytosol)
   Rhea 23732, 23733; KEGG R01121; MetaNetX MNXR97776